Organism: Drosophila melanogaster
Category: Metabolite Pathway / Metabolic

Steps:
1. NADH + Dihydroxyacetone phosphate + Hydrogen Ion => NAD + Glycerol 3-phosphate; catalyst: Glycerol-3-phosphate dehydrogenase [NAD(+)], cytoplasmic (Gpdh)
2. Tetradecanoyl-CoA + Glycerol 3-phosphate => Coenzyme A + LPA(14:0/0:0); catalyst: BcDNA.GH07066 (mino)
3. Transport: LPA(14:0/0:0) [Mitochondrial Outer Membrane] => LPA(14:0/0:0) [Endoplasmic Reticulum Membrane]
4. LPA(14:0/0:0) + Palmitoleyl-CoA => Coenzyme A + PA(14:0/16:1(9Z)); catalyst: 1-acyl-sn-glycerol-3-phosphate acyltransferase (Agpat1)
5. Water + PA(14:0/16:1(9Z)) => DG(14:0/16:1(9Z)/0:0) + Phosphate; catalyst: Phosphatidate phosphatase (wun)
6. Linoleoyl-CoA + DG(14:0/16:1(9Z)/0:0) => TG(14:0/16:1(9Z)/18:2(9Z,12Z)) + Coenzyme A; catalyst: O-acyltransferase (CG8112)

Linked pathways:
Glycolysis via Dihydroxyacetone phosphate

Proteins:
Putative phosphatidate phosphatase (wun, Q9V576); BcDNA.GH07066 (mino, Q9Y137); O-acyltransferase (CG8112, Q8MYW9); 1-acyl-sn-glycerol-3-phosphate acyltransferase (Agpat1, Q9VYJ4); Glycerol-3-phosphate dehydrogenase [NAD(+)], cytoplasmic (Gpdh, Q9VML0)

Metabolites:
Coenzyme A; DG(14:0/16:1(9Z)/0:0); Dihydroxyacetone phosphate; Glycerol 3-phosphate; Hydrogen Ion; LPA(14:0/0:0); Linoleoyl-CoA; NAD; NADH; PA(14:0/16:1(9Z)); Palmitoleyl-CoA; Phosphate; TG(14:0/16:1(9Z)/18:2(9Z,12Z)); Tetradecanoyl-CoA; Water

Description:
A triglyceride (TG, triacylglycerol, TAG, or triacylglyceride) is an ester derived from glycerol and three fatty acids. Triglycerides are the main constituents of body fat in humans and other animals, as well as vegetable fat (Wikipedia). De novo biosynthesis of triglycerides is also known as the phosphatidic acid pathway. All membrane-localized enzymes are coloured dark green in the image. First, dihydroxyacetone phosphate (or glycerone phosphate) from glycolysis is used by the cytoplasmic enzyme glycerol-3-phosphate dehydrogenase [NAD(+)] to synthesize sn-glycerol 3-phosphate. Second, the mitochondrial outer membrane enzyme glycerol-3-phosphate acyltransferase esterifies an acyl-group to the sn-1 position of sn-glycerol 3-phosphate to form 1-acyl-sn-glycerol 3-phosphate (lysophosphatidic acid or LPA). The next three steps are localized to the endoplasmic reticulum membrane. The enzyme 1-acyl-sn-glycerol-3-phosphate acyltransferase converts LPA into phosphatidic acid (1,2-diacyl-sn-glycerol 3-phosphate) by esterifying an acyl-group to the sn-2 position of the glycerol backbone. Next, phosphatidate phosphatase catalyzes the conversion of phosphatidic acid into diacylglycerol. Last, the enzyme diacylglycerol O-acyltransferase synthesizes triacylglycerol from diacylglycerol and a fatty acyl-CoA.

References:
PMID 8944226, PMID 21676256, PMID 21985965, PMID 10731132, PMID 12537568, PMID 12537572, PMID 8985246

Pathway: De Novo Triacylglycerol Biosynthesis TG(14:0/16:1(9Z)/18:2(9Z,12Z)) (SMP0095757, PW096780)